Path2Models BMID000000142575: Galactose metabolism
Organism: Streptomyces hygroscopicus subsp. jinggangensis TL01
25 reactions and 35 genes.
The model assigns no subsystems; reactions are grouped by the KEGG pathway of their KEGG reaction, so a group may be only a fragment of its pathway. Arrows are two-way because the pipeline did not curate directions.

1. alpha-D-Glucose 1-phosphate 1,6-phosphomutase (MNXR34277_i), EC 5.4.2.10, 5.4.2.2, 5.4.2.5, 5.4.2.6, 5.4.2.8
   alpha-D-glucose 6-phosphate(2-) <=> alpha-D-glucose 1-phosphate(2-)  (intracellular)
   Genes: SHJGH_1760

2. UTP:alpha-D-glucose-1-phosphate uridylyltransferase (MNXR37123_i), EC 2.7.7.9
   H(+) + diphosphate(3-) + UDP-D-glucose(2-) <=> H(+) + UTP (3-) + alpha-D-glucose 1-phosphate(2-)  (intracellular)
   Genes: SHJGH_4414 or SHJGH_7093

3. UDP-glucose:alpha-D-galactose-1-phosphate uridylyltransferase (MNXR56013_i), EC 2.7.7.12
   alpha-D-galactose 1-phosphate(2-) + UDP-D-glucose(2-) <=> alpha-D-glucose 1-phosphate(2-) + UDP-alpha-D-galactose  (intracellular)
   Genes: SHJGH_4373

4. UDP-glucose 4-epimerase (MNXR55998_i), EC 5.1.3.2
   UDP-D-glucose(2-) <=> UDP-alpha-D-galactose  (intracellular)
   Genes: SHJGH_3849 or SHJGH_4372 or SHJGH_5360 or SHJGH_7403 or SHJGH_7755

5. UTP:alpha-D-galactose-1-phosphate uridylyltransferase (MNXR55540_i), EC 2.7.7.10
   H(+) + diphosphate(3-) + UDP-alpha-D-galactose <=> H(+) + UTP (3-) + alpha-D-galactose 1-phosphate(2-)  (intracellular)
   Genes: SHJGH_4373

6. ATP:D-galactose 1-phosphotransferase (MNXR32659_i), EC 2.7.1.6
   H(+) + alpha-D-galactose 1-phosphate(2-) + ADP <=> ATP + D-galactopyranose  (intracellular)
   Genes: SHJGH_4371

7. R03634 (MNXR35877_i), EC 3.2.1.22
   raffinose + D-galactopyranose <=> stachyose + H2O  (intracellular)
   Genes: SHJGH_0881 or SHJGH_2290 or SHJGH_7424 or SHJGH_8187

8. Stachyose fructohydrolase (MNXR59507_i), EC 3.2.1.26
   stachyose + H2O <=> beta-D-fructofuranose + manninotriose  (intracellular)
   Genes: SHJGH_1835

9. R05549 (MNXR59878_i), EC 3.2.1.22
   melibiose + D-galactopyranose <=> manninotriose + H2O  (intracellular)
   Genes: SHJGH_0881 or SHJGH_2290 or SHJGH_7424 or SHJGH_8187

10. sucrose glucohydrolase (MNXR55928_i), EC 3.2.1.10, 3.2.1.20, 3.2.1.26, 3.2.1.48
   sucrose + H2O <=> beta-D-fructofuranose + D-glucopyranose  (intracellular)
   Genes: SHJGH_2575 or SHJGH_3156 or SHJGH_3483 or SHJGH_5064 or SHJGH_7355 or SHJGH_8146

11. Raffinose fructohydrolase (MNXR55876_i), EC 3.2.1.26
   H2O + raffinose <=> melibiose + beta-D-fructofuranose  (intracellular)
   Genes: SHJGH_1835

12. melibiose galactohydrolase (MNXR31035_i), EC 3.2.1.20, 3.2.1.22
   melibiose + H2O <=> D-glucopyranose + D-galactopyranose  (intracellular)
   Genes: SHJGH_0881 or SHJGH_2290 or SHJGH_7424 or SHJGH_8187

13. Raffinose galactohydrolase (MNXR32322_i), EC 3.2.1.22
   H2O + raffinose <=> sucrose + D-galactopyranose  (intracellular)
   Genes: SHJGH_0881 or SHJGH_2290 or SHJGH_7424 or SHJGH_8187

14. Galactosylglycerol galactohydrolase (MNXR31560_i), EC 3.2.1.22
   H2O + 3-beta-D-galactosyl-sn-glycerol <=> alditol + D-galactopyranose  (intracellular)
   Genes: SHJGH_0881 or SHJGH_2290 or SHJGH_7424 or SHJGH_8187

15. Epimelibiose galactohydrolase (MNXR31168_i), EC 3.2.1.22
   H2O + Epimelibiose <=> D-mannopyranose + D-galactopyranose  (intracellular)
   Genes: SHJGH_0881 or SHJGH_2290 or SHJGH_7424 or SHJGH_8187

16. Melibiitol galactohydrolase (MNXR55703_i), EC 3.2.1.22
   H2O + 1-O-β-D-glucopyranosyl-D-mannitol <=> D-glucitol + D-galactopyranose  (intracellular)
   Genes: SHJGH_0881 or SHJGH_2290 or SHJGH_7424 or SHJGH_8187

17. 3-O-alpha-D-Galactosyl-1D-myo-inositol galactohydrolase (MNXR31508_i), EC 3.2.1.22
   H2O + alpha-D-galactosyl-(1->3)-1D-myo-inositol <=> myo-inositol + D-galactopyranose  (intracellular)
   Genes: SHJGH_0881 or SHJGH_2290 or SHJGH_7424 or SHJGH_8187

18. Galactan galactohydrolase (MNXR59222_i), EC 3.2.1.23
   H2O + galactan <=> galactan + D-galactopyranose  (intracellular)
   Genes: SHJGH_2077 or SHJGH_3260 or SHJGH_7475

19. UTP:D-Tagatose 6-phosphate 1-phosphotransferase (MNXR59464_i), EC 2.7.1.11
   2 H(+) + D-tagatose 1,6-bisphosphate + UDP <=> UTP (3-) + D-tagatofuranose 6-phosphate(2-)  (intracellular)
   Genes: SHJGH_2417 or SHJGH_3367 or SHJGH_6262 or SHJGH_4596

20. ATP:D-tagatose-6-phosphate 1-phosphotransferase (MNXR4173_i), EC 2.7.1.11, 2.7.1.144, 2.7.1.145, 2.7.1.56
   H(+) + D-tagatose 1,6-bisphosphate + ADP <=> ATP + D-tagatofuranose 6-phosphate(2-)  (intracellular)
   Genes: SHJGH_4596 or SHJGH_2417 or SHJGH_3367 or SHJGH_6262

21. CTP:D-Tagatose 6-phosphate 1-phosphotransferase (MNXR59463_i), EC 2.7.1.11
   2 H(+) + D-tagatose 1,6-bisphosphate + CDP <=> CTP(3-) + D-tagatofuranose 6-phosphate(2-)  (intracellular)
   Genes: SHJGH_2417 or SHJGH_3367 or SHJGH_6262 or SHJGH_4596

22. ITP:D-Tagatose 6-phosphate 1-phosphotransferase (MNXR59465_i), EC 2.7.1.11
   2 H(+) + D-tagatose 1,6-bisphosphate + IDP <=> ITP(3-) + D-tagatofuranose 6-phosphate(2-)  (intracellular)
   Genes: SHJGH_2417 or SHJGH_3367 or SHJGH_6262 or SHJGH_4596

23. ATP:alpha-D-glucose 6-phosphotransferase (MNXR14890_i), EC 2.7.1.1, 2.7.1.2
   H(+) + alpha-D-glucose 6-phosphate(2-) + ADP <=> ATP + alpha-D-glucose  (intracellular)
   Genes: SHJGH_2291 or SHJGH_3374 or SHJGH_4594 or SHJGH_7071 or SHJGH_5913

24. alpha-D-Glucose 6-phosphate phosphohydrolase (MNXR14892_i), EC 3.1.3.9
   H2O + alpha-D-glucose 6-phosphate(2-) <=> phosphate + alpha-D-glucose  (intracellular)
   Genes: SHJGH_2291 or SHJGH_3374 or SHJGH_4594 or SHJGH_5913 or SHJGH_7071

25. D-Galactonate hydro-lyase (MNXR2500_i), EC 4.2.1.6
   D-galactonate <=> 2-dehydro-3-deoxy-D-galactonate + H2O  (intracellular)
   Genes: SHJGH_3657 or SHJGH_8190

Genes: SHJGH_1760, SHJGH_2291, SHJGH_3374, SHJGH_4594, SHJGH_7071, SHJGH_5913, SHJGH_4414, SHJGH_7093, SHJGH_0881, SHJGH_2290, SHJGH_7424, SHJGH_8187, SHJGH_4596, SHJGH_2417, SHJGH_3367, SHJGH_6262, SHJGH_1835, SHJGH_2575, SHJGH_3156, SHJGH_3483, SHJGH_5064, SHJGH_7355, SHJGH_8146, SHJGH_3849, SHJGH_4372, SHJGH_5360, SHJGH_7403, SHJGH_7755, SHJGH_4373, SHJGH_4371, SHJGH_3657, SHJGH_8190, SHJGH_2077, SHJGH_3260, SHJGH_7475